Pathway: Ubiquinone and other terpenoid-quinone biosynthesis - Bacillus pumilus SH-B9
KEGG pathway bpus00130
Organism: Bacillus pumilus SH-B9 (Prokaryotes > Bacteria > Bacilli > Bacillus)
The steps and any description are KEGG's general ones. This genome's genes are matched to them by orthology.
Class: Metabolism > Metabolism of cofactors and vitamins

Ubiquinone (UQ), also called coenzyme Q, and plastoquinone (PQ) are electron carriers in oxidative phosphorylation and photosynthesis, respectively. The quinoid nucleus of ubiquinone is derived from the shikimate pathway; 4-hydroxybenzoate is directly formed from chorismate in bacteria, while it can be formed from either chorismate or tyrosine in yeast. The following biosynthesis of terpenoid moiety involves reactions of prenylation, decarboxylation, and three hydroxylations alternating with three methylations. The order of these reactions are somewhat different between bacteria and yeast. Phylloquinone (vitamin K1), menaquinone (vitamin K2), and tocopherol (vitamin E) are fat-soluble vitamins. Phylloquinone is a compound present in all photosynthetic plants serving as a cofactor for photosystem I-mediated electron transport. Menaquinone is an obligatory component of the electron-transfer pathway in bacteria.

Menaquinone biosynthesis, chorismate (+ polyprenyl-PP) => menaquinol (module M00116, complete in this genome):
(1) Chorismate <=> Isochorismate (R01717, EC 5.4.4.2). Catalysed by isochorismate synthase: UP12_18980; menaquinone-specific isochorismate synthase: UP12_13915.
(2) Isochorismate => 2-Succinyl-5-enolpyruvyl-6-hydroxy-3-cyclohexene-1-carboxylate. Isochorismate + 2-Oxoglutarate <=> 2-Succinyl-5-enolpyruvyl-6-hydroxy-3-cyclohexene-1-carboxylate + CO2 (R08165, EC 2.2.1.9). Catalysed by 2-succinyl-5-enolpyruvyl-6-hydroxy-3-cyclohexene-1-carboxylate synthase: UP12_13910.
(3) 2-Succinyl-5-enolpyruvyl-6-hydroxy-3-cyclohexene-1-carboxylate => (1R,6R)-6-Hydroxy-2-succinylcyclohexa-2,4-diene-1-carboxylate. 2-Succinyl-5-enolpyruvyl-6-hydroxy-3-cyclohexene-1-carboxylate <=> (1R,6R)-6-Hydroxy-2-succinylcyclohexa-2,4-diene-1-carboxylate + Pyruvate (R08166, EC 4.2.99.20). Catalysed by 2-succinyl-6-hydroxy-2,4-cyclohexadiene-1-carboxylate synthase: UP12_13905.
(4) (1R,6R)-6-Hydroxy-2-succinylcyclohexa-2,4-diene-1-carboxylate => 2-Succinylbenzoate. 2-Succinylbenzoate + H2O <=> (1R,6R)-6-Hydroxy-2-succinylcyclohexa-2,4-diene-1-carboxylate (R04031, EC 4.2.1.113). Catalysed by o-succinylbenzoate synthase: UP12_13890.
(5) 2-Succinylbenzoate => 2-Succinylbenzoyl-CoA. ATP + 2-Succinylbenzoate + CoA <=> AMP + Diphosphate + 2-Succinylbenzoyl-CoA (R04030, EC 6.2.1.26). Catalysed by o-succinylbenzoate---CoA ligase: UP12_13895.
(6) 2-Succinylbenzoyl-CoA <=> 1,4-Dihydroxy-2-naphthoyl-CoA. 2-Succinylbenzoyl-CoA <=> 1,4-Dihydroxy-2-naphthoyl-CoA + H2O (R07263, EC 4.1.3.36). Catalysed by naphthoate synthase: UP12_13900.
(7) 1,4-Dihydroxy-2-naphthoyl-CoA => 1,4-Dihydroxy-2-naphthoate. 1,4-Dihydroxy-2-naphthoyl-CoA + H2O <=> 1,4-Dihydroxy-2-naphthoate + CoA (R07262, EC 3.1.2.28). Catalysed by 1,4-dihydroxy-2-naphthoyl-CoA hydrolase: UP12_14955.
(8) 1,4-Dihydroxy-2-naphthoate + all-trans-Polyprenyl diphosphate => Demethylmenaquinol. all-trans-Polyprenyl diphosphate + 1,4-Dihydroxy-2-naphthoate <=> Demethylmenaquinol + Diphosphate + CO2 (R10757, EC 2.5.1.74). Catalysed by 1,4-dihydroxy-2-naphthoate polyprenyltransferase: UP12_13920.
(9) Demethylmenaquinol => Menaquinol. Demethylmenaquinol + S-Adenosyl-L-methionine <=> Menaquinol + S-Adenosyl-L-homocysteine (R09736, EC 2.1.1.163). Catalysed by demethylmenaquinone methyltransferase / 2-methoxy-6-polyprenyl-1,4-benzoquinol methylase: UP12_10215.

Further reactions:
- 2-Methoxy-6-all-trans-polyprenyl-1,4-benzoquinol => 5-Methoxy-2-methyl-3-(all-trans-polyprenyl)benzene-1,4-diol. S-Adenosyl-L-methionine + 2-Methoxy-6-all-trans-polyprenyl-1,4-benzoquinol <=> S-Adenosyl-L-homocysteine + 5-Methoxy-2-methyl-3-(all-trans-polyprenyl)benzene-1,4-diol (R09737, EC 2.1.1.201). Catalysed by demethylmenaquinone methyltransferase / 2-methoxy-6-polyprenyl-1,4-benzoquinol methylase: UP12_10215.
- Phylloquinone => Phylloquinol. Phylloquinone + NADH + H+ <=> Phylloquinol + NAD+ (R03816, EC 1.6.5.2). Catalysed by NAD(P)H dehydrogenase (quinone): UP12_13295, UP12_02185, UP12_08865; NAD(P)H dehydrogenase (quinone): UP12_19065, UP12_04685; NAD(P)H dehydrogenase (quinone): UP12_08605.
- Menaquinone => Menaquinol. Menaquinone + H+ + NADH <=> Menaquinol + NAD+ (R02964, EC 1.6.5.2). Catalysed by NAD(P)H dehydrogenase (quinone): UP12_13295, UP12_02185, UP12_08865; NAD(P)H dehydrogenase (quinone): UP12_19065, UP12_04685; NAD(P)H dehydrogenase (quinone): UP12_08605.
- 2-Polyprenyl-6-methoxy-1,4-benzoquinone + S-Adenosyl-L-methionine <=> 2-Polyprenyl-3-methyl-6-methoxy-1,4-benzoquinone + S-Adenosyl-L-homocysteine (R08774). Catalysed by demethylmenaquinone methyltransferase / 2-methoxy-6-polyprenyl-1,4-benzoquinol methylase: UP12_10215.

Compounds on the reference map, across all species:
L-Tyrosine; 4-Hydroxybenzoate; p-Coumaroyl-CoA; Chorismate; Geranyl diphosphate; Geranylgeranyl diphosphate; Ubiquinol; trans-Cinnamate; Homogentisate; 4-Coumarate; Menaquinone; Isochorismate; 3-(4-Hydroxyphenyl)pyruvate; Phylloquinone; alpha-Tocopherol; gamma-Tocopherol; 2-Succinylbenzoate; 4-Hydroxybenzoyl-CoA; 2-Succinylbenzoyl-CoA; Phylloquinol; 1,4-Dihydroxy-2-naphthoate; (R)-3-(4-Hydroxyphenyl)lactate; 4-(beta-D-Glucosyloxy)benzoate; all-trans-Nonaprenyl diphosphate; Phytyl diphosphate; 2-Polyprenylphenol; (1R,6R)-6-Hydroxy-2-succinylcyclohexa-2,4-diene-1-carboxylate; Menaquinol; all-trans-Polyprenyl diphosphate; 4-Hydroxy-3-polyprenylbenzoate; Vitamin K1 epoxide; Spirodilactone; Geranylhydroquinone; 2-Phytyl-1,4-naphthoquinone; delta-Tocopherol; beta-Tocopherol; alpha-Tocotrienol; beta-Tocotrienol; gamma-Tocotrienol; delta-Tocotrienol; 1,4-Dihydroxy-2-naphthoyl-CoA; 2-Methyl-6-phytylquinol; 2,3-Dimethyl-5-phytylquinol; 2-Succinyl-5-enolpyruvyl-6-hydroxy-3-cyclohexene-1-carboxylate; Plastoquinol-9; Futalosine; Dehypoxanthine futalosine; Cyclic dehypoxanthine futalosine; 1,4-Dihydroxy-6-naphthoate; Shikonin; 2-Polyprenyl-6-hydroxyphenol; 2-Polyprenyl-6-methoxyphenol; 3,4-Dihydroxy-5-polyprenylbenzoate; 3-Methoxy-4-hydroxy-5-polyprenylbenzoate; 2-Methyl-6-solanyl-1,4-benzoquinol; Geranyl-hydroxybenzoate; 3''-Hydroxy-geranylhydroquinone; Deoxyshikonin; Dihydroechinofuran; Dihydroshikonofuran; Demethylmenaquinol; 2-Methoxy-6-all-trans-polyprenyl-1,4-benzoquinol; 5-Methoxy-2-methyl-3-(all-trans-polyprenyl)benzene-1,4-diol; 2,3-Epoxymenaquinone; 6-Geranylgeranyl-2-methylbenzene-1,4-diol; 6-Geranylgeranyl-2,3-dimethylbenzene-1,4-diol; 3-[(1-Carboxyvinyl)oxy]benzoate; 6-Amino-6-deoxyfutalosine; Demethylphylloquinol; 3-Demethylubiquinol; 2-Carboxy-1,4-naphthoquinone

Modules complete in this genome:
- Menaquinone biosynthesis, chorismate (+ polyprenyl-PP) => menaquinol (M00116)

Related pathways:
- Oxidative phosphorylation; Phenylalanine, tyrosine and tryptophan biosynthesis; Terpenoid backbone biosynthesis
